Purine metabolism,MetaCyc:inosine-5'-phosphate biosynthesis II in Arabidopsis thaliana
Subsystem of ArabidopsisCoreModel (emilpaulitz/PCM), a genome-scale metabolic model of Arabidopsis thaliana. It holds 3 reactions and 4 genes.

1. IMP 1,2-hydrolase (decyclizing), EC 3.5.4.10
   H2O + Inosine 5-Monophosphate <-> 5-Formamidoimidazole-4-carboxamide ribotide  (chloroplast)
   Genes: AT2G35040

2. 1-(5-phospho-D-ribosyl)-5-amino-4-imidazolecarboxylate carboxy-lyase, EC 4.1.1.21
   H+ + 5-amino-1-(5-phosphonato-D-ribosyl)imidazolium-4-carboxylate <-> CO2 + 5-Aminoimidazole ribonucleotide  (chloroplast)
   Genes: AT2G37690

3. 1-(5'-phosphoribosyl)-5-amino-4-(N-succinocarboxamide)-imidazole AMP-lyase, EC 4.3.2.2
   (2S)-2-[5-amino-1-(5-O-phosphonato-beta-D-ribosyl)imidazole-4-carboxamido]succinate -> Fumarate + 5-amino-1-(5-phospho-D-ribosyl)imidazole-4-carboxamide  (chloroplast)
   Genes: AT1G36280 or AT4G18440